# Cardiolipin Biosynthesis CL(10:0/14:0/18:0/26:1(11Z)) (PW004144)

Organism: Saccharomyces cerevisiae S288C
Source: YMDB

## Proteins
Probable 1-acyl-sn-glycerol-3-phosphate acyltransferase (SLC1, YDL052C, P33333); Glycerol-3-phosphate O-acyltransferase 1 (GPT1, YBL011W, P32784); Glycerol-3-phosphate O-acyltransferase 2 (GPT2, YKR067W, P36148); Lysophospholipid acyltransferase (ALE1, YOR175C, Q08548); CDP-diacylglycerol--glycerol-3-phosphate 3-phosphatidyltransferase (PGS1, YCL004W, P25578); Phosphatidate cytidylyltransferase (CDS1, YBR029C, P38221); Cardiolipin synthase (CRD1, YDL142C, Q07560); Lipase 5 (TGL5, YOR081C, Q12043); Lipase 4 (TGL4, YKR089C, P36165); Phosphatidylglycerophosphatase GEP4, mitochondrial (GEP4, YHR100C, P38812); Taz1p (N1NWI7); Cld1p (N1P9W4); Mitochondrial distribution and morphology protein 35 (MDM35, YKL053C-A, O60200); Mitochondrial distribution and morphology protein 10 (MDM10, YAL010C, P18409); Maintenance of mitochondrial morphology protein 1 (MMM1, YLL006W, P41800); Mitochondrial distribution and morphology protein 34 (MDM34, YGL219C, P53083); Phosphatidate cytidylyltransferase, mitochondrial (TAM41, YGR046W, P53230); Protein UPS1, mitochondrial (UPS1, YLR193C, Q05776); Lysophosphatidic acid:oleoyl-CoA acyltransferase 1 (LOA1, YPR139C, Q06508); Mitochondrial distribution and morphology protein 12 (MDM12, YOL009C, Q92328)

## Metabolites
Coenzyme A; Glycerol 3-phosphate; Pyrophosphate; LPA(16:0/0:0); Cytidine triphosphate; Palmityl-CoA; Dihydroxyacetone phosphate; Cytidine monophosphate; NADPH; NADP; hexadec-2-enoyl-CoA; palmitoyl-CoA; hydron; water; phosphate; PA(16:0/16:1(9Z)); CL(10:0/14:0/18:0/26:1(11Z)); 1-MLCL(0:0/10:0/14:0/18:0); 2-MLCL(10:0/14:0/18:0/0:0); CDP-DG(10:0/14:0); CDP-DG(18:0/26:1(11Z)); PA(10:0/14:0); PGP(16:0/16:0); PG(16:0/16:0); Glycerone phosphate

## Reactions of these enzymes among the pathway's metabolites
1. PA(10:0/14:0) + Hydrogen Ion + Cytidine triphosphate => Pyrophosphate + CDP-DG(10:0/14:0); enzyme: Phosphatidate cytidylyltransferase (CDS1), Phosphatidate cytidylyltransferase, mitochondrial (TAM41)
2. CDP-DG(10:0/14:0) + Glycerol 3-phosphate => PGP(16:0/16:0) + Hydrogen Ion + Cytidine monophosphate; enzyme: CDP-diacylglycerol--glycerol-3-phosphate 3-phosphatidyltransferase (PGS1)
3. PGP(16:0/16:0) + water => phosphate + PG(16:0/16:0); enzyme: Phosphatidylglycerophosphatase GEP4, mitochondrial (GEP4)
4. PG(16:0/16:0) + CDP-DG(18:0/26:1(11Z)) => Cytidine monophosphate + Hydrogen Ion + CL(10:0/14:0/18:0/26:1(11Z)); enzyme: Cardiolipin synthase (CRD1)
5. CL(10:0/14:0/18:0/26:1(11Z)) => 1-MLCL(0:0/10:0/14:0/18:0); enzyme: Cld1p (N1P9W4)
6. 2-MLCL(10:0/14:0/18:0/0:0) => CL(10:0/14:0/18:0/26:1(11Z)); enzyme: Taz1p (N1NWI7)